A KEGG organism pathway
Organism: Streptococcus suis BM407 (serotype 2) (Prokaryotes > Bacteria > Bacilli > Streptococcus)
The steps and any description are KEGG's general ones. This genome's genes are matched to them by orthology.
Only part of this genome's gene assignments is listed here.

Reactions:
  3-Oxohexanoyl-CoA <=> Butanoyl-CoA + Acetyl-CoA. Acetyl-CoA + Butanoyl-CoA <=> CoA + 3-Oxohexanoyl-CoA (R01177, EC 2.3.1.9). Catalysed by acetyl-CoA C-acetyltransferase: atoB (SSUBM407_1528).
  Acetoacetyl-CoA <=> Acetyl-CoA. 2 Acetyl-CoA <=> CoA + Acetoacetyl-CoA (R00238, EC 2.3.1.9). Catalysed by acetyl-CoA C-acetyltransferase: atoB.
  Primary alcohol <=> Aldehyde. Primary alcohol + NAD+ <=> Aldehyde + NADH + H+ (R00623, EC 1.1.1.1). Catalysed by acetaldehyde dehydrogenase / alcohol dehydrogenase: adhE (SSUBM407_0252); alcohol dehydrogenase, propanol-preferring: adhP (SSUBM407_0251).

This pathway is Fatty acid degradation - Streptococcus suis BM407 (serotype 2).
KEGG pathway ssb00071
Class: Metabolism > Lipid metabolism
